1520827.0 (lanl/friendlyNets): Fatty acid biosynthesis
Organism: Lachnospiraceae bacterium XBB1006
10 reactions and 3 genes.
The model file names no subsystems; reactions are grouped by the subsystem or pathway that their identifiers have in BiGG, VMH, KEGG or MetaCyc, so a group may be only a fragment of its pathway.

1. (3R)-3-Hydroxypalmitoyl-[acyl-carrier-protein]:NADP+ oxidoreductase (rxn05336_c0), EC 1.1.1.100, 2.3.1.85, 2.3.1.86
   R-3-hydroxypalmitoyl-acyl-carrierprotein- + NADP <-> 3-oxohexadecanoyl-acp + NADPH  (cytosol)
   Genes: SFQ23946.1

2. (3R)-3-Hydroxydodecanoyl-[acyl-carrier-protein]:NADP+ oxidoreductase (rxn05340_c0), EC 1.1.1.100, 2.3.1.85, 2.3.1.86
   D-3-Hydroxydodecanoyl-[acp] + NADP <-> 3-oxododecanoyl-acp + NADPH  (cytosol)
   Genes: SFQ23946.1

3. (3R)-3-Hydroxydecanoyl-[acyl-carrier-protein]:NADP+ oxidoreductase (rxn05338_c0), EC 1.1.1.100, 2.3.1.85, 2.3.1.86
   (R)-3-Hydroxydecanoyl-[acyl-carrier protein] + NADP <-> 3-oxodecanoyl-acp + NADPH + H+  (cytosol)
   Genes: SFQ23946.1

4. (3R)-3-Hydroxyhexanoyl-[acyl-carrier-protein]:NADP+ oxidoreductase (rxn05337_c0), EC 1.1.1.100, 2.3.1.85, 2.3.1.86
   D-3-Hydroxyhexanoyl-[acp] + NADP <-> 3-Oxohexanoyl-[acp] + NADPH  (cytosol)
   Genes: SFQ23946.1

5. (3R)-3-Hydroxybutanoyl-[acyl-carrier protein]:NADP+ oxidoreductase (rxn05339_c0), EC 1.1.1.100, 2.3.1.85, 2.3.1.86
   (R)-3-Hydroxybutanoyl-[acyl-carrier protein] + NADP <-> Acetoacetyl-ACP + NADPH  (cytosol)
   Genes: SFQ23946.1

6. (3R)-3-Hydroxytetradecanoyl-[acyl-carrier-protein]:NADP+ oxidoreductase (rxn05342_c0), EC 1.1.1.100, 2.3.1.85, 2.3.1.86
   HMA + NADP <-> 3-oxotetradecanoyl-acp + NADPH  (cytosol)
   Genes: SFQ23946.1

7. acetyl-CoA:[acyl-carrier-protein] S-acetyltransferase (rxn05349_c0), EC 2.3.1.179, 2.3.1.180, 2.3.1.38
   Acetyl-CoA + ACP <-> Acetyl-ACP + CoA  (cytosol)
   Genes: SFQ04835.1

8. Acetyl-CoA:carbon-dioxide ligase (ADP-forming) (rxn00533_c0), EC 6.4.1.2
   ATP + Acetyl-CoA + H2CO3 -> ADP + Phosphate + H+ + Malonyl-CoA  (cytosol)
   Genes: SFP92542.1 or SFP92542.1

9. Malonyl-CoA:[acyl-carrier-protein] S-malonyltransferase (rxn05465_c0), EC 2.3.1.39, 2.3.1.85, 2.3.1.86
   H+ + Malonyl-CoA + ACP <-> Malonyl-acyl-carrierprotein- + CoA  (cytosol)
   Genes: SFQ04835.1

10. (3R)-3-Hydroxyoctanoyl-[acyl-carrier-protein]:NADP+ oxidoreductase (rxn05341_c0), EC 1.1.1.100, 2.3.1.85, 2.3.1.86
   (R)-3-Hydroxyoctanoyl-[acyl-carrier protein] + NADP <-> 3-oxooctanoyl-acp + NADPH + H+  (cytosol)
   Genes: SFQ23946.1

Genes: SFQ23946.1, SFQ04835.1, SFP92542.1